1358410.3 (emmamglass/PATHGENN): Riboflavin metabolism
Organism: Campylobacter coli 15-537360
8 reactions and 7 genes.
The model file names no subsystems; reactions are grouped by the subsystem or pathway that their identifiers have in BiGG, VMH, KEGG or MetaCyc, so a group may be only a fragment of its pathway.
The model names genes by KEGG entries, such as ccc:G157_02410. These are probably homologs, not this organism's own genes.

1. 3,4-Dihydroxy-2-butanone 4-phosphate synthase, EC 4.1.99.12
   D-Ribulose5-phosphate → 3-4-dihydroxy-2-butanone4-phosphate + Formate + H+  (cytosol)
   Genes: ccc:G157_02410

2. 5-amino-6-(D-ribitylamino)uracil butanedionetransferase, EC 2.5.1.78
   4--1-D-Ribitylamino-5-aminouracil + 3-4-dihydroxy-2-butanone4-phosphate → 2 H2O + Phosphate + H+ + 6-7-Dimethyl-8--1-D-ribityllumazine  (cytosol)
   Genes: ccc:G157_06725

3. 6,7-Dimethyl-8-(1-D-ribityl)lumazine:6,7-dimethyl-8-(1-D-ribityl), EC 2.5.1.9
   2 6-7-Dimethyl-8--1-D-ribityllumazine + H+ → 4--1-D-Ribitylamino-5-aminouracil + Riboflavin  (cytosol)
   Genes: ccc:G157_02820

4. ATP:riboflavin 5'-phosphotransferase, EC 2.7.1.26
   ATP + Riboflavin ⇌ ADP + FMN  (cytosol)
   Genes: sbr:SY1_23010 or ccc:G157_02495

5. ATP:FMN adenylyltransferase, EC 2.7.7.2
   ATP + FMN → FAD + PPi  (cytosol)
   Genes: sbr:SY1_23010 or ccc:G157_02495

6. GTP 7,8-8,9-dihydrolase (diphosphate-forming), EC 3.5.4.25
   3 H2O + GTP → 2,5-Diamino-6-(5'-phosphoribosylamino)-4-pyrimidineone + PPi + Formate + 3 H+  (cytosol)
   Genes: ccc:G157_02410 or ccc:G157_04010

7. 2,5-Diamino-6-hydroxy-4-(5-phosphoribosylamino)-pyrimidine 2-aminohydrolase, EC 3.5.4.26
   H2O + H+ + 2,5-Diamino-6-(5'-phosphoribosylamino)-4-pyrimidineone → 5-Amino-6--5-phosphoribosylaminouracil + NH3  (cytosol)
   Genes: ccq:N149_0131

8. 5-Amino-6-(5-Phosphoribitylamino)Uracil:Nadp+ 1'-Oxidoreductase, EC 1.1.1.193
   5-Amino-6--5-phosphoribitylaminouracil + NADP ⇌ NADPH + H+ + 5-Amino-6--5-phosphoribosylaminouracil  (cytosol)
   Genes: ccq:N149_0131

Genes: sbr:SY1_23010, ccc:G157_02495, ccc:G157_02820, ccc:G157_02410, ccc:G157_04010, ccq:N149_0131, ccc:G157_06725